v4.1.2 (Halion1/dFBA-Y.lipo): Alanine, aspartate and glutamate metabolism
Organism: Yarrowia lipolytica
30 reactions and 21 genes.

- 1-pyrroline-5-carboxylate + 2 H2O + NAD <-> H+ + L-glutamate + NADH in the mitochondrion. 1-pyrroline-5-carboxylate dehydrogenase (EC 1.2.1.88), encoded by YALI0B09647g. PMID 387737. Reaction included due to orthology and bidirectional BLAST with S. cerevisiae gene, added by getModelFromHomology
- L-glutamate + oxaloacetate -> 2-oxoglutarate + L-aspartate in the mitochondrion. aspartate transaminase (EC 2.6.1.1), encoded by YALI0B02178g or YALI0F29337g. PMID 1482685. Reaction included due to orthology with S. cerevisiae gene
- 2-oxoglutarate + L-alanine <-> L-glutamate + pyruvate in the mitochondrion. L-alanine transaminase (EC 2.6.1.2), encoded by YALI0D06325g. Reaction included due to orthology and bidirectional BLAST with S. cerevisiae gene, added by getModelFromHomology
- 2-oxoglutarate + erythro-4-hydroxy-L-glutamic acid -> L-glutamate + 4-hydroxy-2-oxoglutarate in the mitochondrion. L-erythro-4-hydroxyglutamate:2-oxoglutarate aminotransferase (EC 2.6.1.1), encoded by YALI0B02178g or YALI0F29337g. Reaction included due to orthology with S. cerevisiae gene
- 5'-phosphoribosyl-4-(N-succinocarboxamide)-5-aminoimidazole -> AICAR + fumarate in the cytoplasm. adenylosuccinate lyase (AICAR) (EC 4.3.2.2), encoded by YALI0B17402g. Reaction included due to orthology and bidirectional BLAST with S. cerevisiae gene, added by getModelFromHomology
- adenylo-succinate <-> AMP + fumarate in the cytoplasm. adenylosuccinate lyase (EC 4.3.2.2), encoded by YALI0B17402g. Reaction included due to orthology and bidirectional BLAST with S. cerevisiae gene, added by getModelFromHomology
- (N(omega)-L-arginino)succinic acid <-> fumarate + L-arginine in the cytoplasm. argininosuccinate lyase (EC 4.3.2.1), encoded by YALI0D26367g. Reaction included due to orthology and bidirectional BLAST with S. cerevisiae gene, added by getModelFromHomology
- glyoxylate + L-alanine -> L-glycine + pyruvate in the cytoplasm. alanine glyoxylate aminotransferase (EC 2.6.1.44), encoded by YALI0E16643g. Reaction included due to bidirectional BLAST with S. cerevisiae gene, added by getModelFromHomology
- 1-pyrroline-3-hydroxy-5-carboxylic acid + 2 H2O + NAD <-> erythro-4-hydroxy-L-glutamic acid + H+ + NADH in the mitochondrion. L-1-pyrroline-3-hydroxy-5-carboxylate dehydrogenase (EC 1.2.1.88), encoded by YALI0B09647g. Reaction included due to orthology and bidirectional BLAST with S. cerevisiae gene, added by getModelFromHomology
- H2O + L-4-hydroxyglutamic semialdehyde + NAD <-> erythro-4-hydroxy-L-glutamic acid + 2 H+ + NADH in the mitochondrion. L-4-hydroxyglutamate semialdehyde dehydrogenase (EC 1.2.1.88), encoded by YALI0B09647g. Reaction included due to orthology and bidirectional BLAST with S. cerevisiae gene, added by getModelFromHomology
- 2-oxoglutarate + gamma-aminobutyrate -> L-glutamate + succinic semialdehyde in the cytoplasm. 4-aminobutyrate transaminase (EC 2.6.1.19), encoded by YALI0E18238g. PMID 10590462. Reaction included due to bidirectional BLAST with S. cerevisiae gene, added by getModelFromHomology
- 2-oxoglutarate + L-aspartate <-> L-glutamate + oxaloacetate in the cytoplasm. aspartate transaminase (EC 2.6.1.1), encoded by YALI0B02178g or YALI0F29337g. PMID 1859361. Reaction included due to bidirectional BLAST with S. cerevisiae gene, added by getModelFromHomology
- H+ + L-glutamate -> CO2 + gamma-aminobutyrate in the cytoplasm. glutamate decarboxylase (EC 4.1.1.15), encoded by YALI0F08415g. PMID 11031268. Reaction included due to orthology and bidirectional BLAST with S. cerevisiae gene, added by getModelFromHomology
- H2O + L-glutamate + NAD -> 2-oxoglutarate + ammonium + H+ + NADH in the cytoplasm. glutamate dehydrogenase (NAD) (EC 1.4.1.2), encoded by YALI0E09603g. PMID 14554197. Reaction included due to orthology and bidirectional BLAST with S. cerevisiae gene, added by getModelFromHomology
- 2-oxoglutarate + ammonium + H+ + NADPH -> H2O + L-glutamate + NADP(+) in the cytoplasm. glutamate dehydrogenase (NADP) (EC 1.4.1.4), encoded by YALI0F17820g. Reaction included due to orthology and bidirectional BLAST with S. cerevisiae gene, added by getModelFromHomology
- ammonium + ATP + L-glutamate -> ADP + H+ + L-glutamine + phosphate in the cytoplasm. glutamine synthetase (EC 6.3.1.2), encoded by YALI0F00506g. PMID 9611819. Reaction included due to bidirectional BLAST with S. cerevisiae gene, added by getModelFromHomology
- ATP + H2O + L-aspartate + L-glutamine -> AMP + diphosphate + H+ + L-asparagine + L-glutamate in the cytoplasm. asparagine synthase (glutamine-hydrolysing) (EC 6.3.5.4), encoded by YALI0A13387g. PMID 9881155. Reaction included due to orthology and bidirectional BLAST with S. cerevisiae gene, added by getModelFromHomology
- H2O + L-asparagine <-> ammonium + L-aspartate in the cytoplasm. L-asparaginase (EC 3.5.1.1), no gene assigned. PMID 8026756. Added via addRxnsGenesMets()
- GTP + IMP + L-aspartate -> adenylo-succinate + GDP + 2 H+ + phosphate in the cytoplasm. adenylosuccinate synthase (EC 6.3.4.4), encoded by YALI0E28963g. Reaction included due to orthology and bidirectional BLAST with S. cerevisiae gene, added by getModelFromHomology
- ATP + L-aspartate + L-citrulline <-> (N(omega)-L-arginino)succinic acid + AMP + diphosphate + H+ in the cytoplasm. argininosuccinate synthase (EC 6.3.4.5), no gene assigned. PMID 35347. Identified by MENECO to produce biomass components
- carbamoyl phosphate + L-aspartate -> H+ + N-carbamoyl-L-aspartate + phosphate in the cytoplasm. aspartate carbamoyltransferase (EC 2.1.3.2, 6.3.5.5), encoded by YALI0C23969g or YALI0D07370g or YALI0E09493g. Reaction included due to bidirectional BLAST with S. cerevisiae gene, added by getModelFromHomology
- 2 ATP + bicarbonate + H2O + L-glutamine -> 2 ADP + carbamoyl phosphate + 2 H+ + L-glutamate + phosphate in the cytoplasm. carbamoyl-phosphate synthase (glutamine-hydrolysing) (EC 2.1.3.2, 6.3.5.5), encoded by YALI0E09493g or (YALI0C23969g and YALI0D07370g). Reaction included due to orthology and bidirectional BLAST with S. cerevisiae gene, added by getModelFromHomology, manual curated grRules
- 2-oxoglutarate + H+ + L-glutamine + NADH -> 2 L-glutamate + NAD in the cytoplasm. glutamate synthase (NADH2) (EC 1.4.1.14), encoded by YALI0B19998g. PMID 9657994. Reaction included due to orthology and bidirectional BLAST with S. cerevisiae gene, added by getModelFromHomology
- D-fructose 6-phosphate + L-glutamine -> alpha-D-glucosamine 6-phosphate + L-glutamate in the cytoplasm. glutamine-fructose-6-phosphate transaminase (EC 2.6.1.16), encoded by YALI0B21428g. PMID 2656689. Reaction included due to orthology and bidirectional BLAST with S. cerevisiae gene, added by getModelFromHomology
- H2O + L-glutamine + PRPP -> 5-phosphoribosylamine + diphosphate + L-glutamate in the cytoplasm. phosphoribosylpyrophosphate amidotransferase (EC 2.4.2.14), encoded by YALI0B15304g. Reaction included due to orthology and bidirectional BLAST with S. cerevisiae gene, added by getModelFromHomology
- H2O + NADP(+) + succinic semialdehyde -> 2 H+ + NADPH + succinate in the cytoplasm. succinate-semialdehyde dehydrogenase (NADP) (EC 1.2.1.16), encoded by YALI0F26191g. PMID 11031268. Reaction included due to bidirectional BLAST with S. cerevisiae gene, added by getModelFromHomology
- 2-oxoglutarate + erythro-4-hydroxy-L-glutamic acid -> L-glutamate + 4-hydroxy-2-oxoglutarate in the cytoplasm. L-erythro-4-hydroxyglutamate:2-oxoglutarate aminotransferase (EC 2.6.1.1), encoded by YALI0B02178g or YALI0F29337g. Reaction included due to bidirectional BLAST with S. cerevisiae gene, added by getModelFromHomology
- 2-oxoglutarate + L-aspartate <-> L-glutamate + oxaloacetate in the peroxisome. aspartate transaminase (EC 2.6.1.1), encoded by YALI0B02178g or YALI0F29337g. PMID 9288922. Reaction included due to bidirectional BLAST with S. cerevisiae gene, added by getModelFromHomology
- 3-(4-hydroxyphenyl)pyruvate + L-glutamate -> 2-oxoglutarate + L-tyrosine in the peroxisome. tyrosine transaminase (EC 2.6.1.1), encoded by YALI0B02178g or YALI0F29337g. Reaction included due to bidirectional BLAST with S. cerevisiae gene, added by getModelFromHomology
- 2-oxoglutarate + erythro-4-hydroxy-L-glutamic acid -> 4-hydroxy-2-oxoglutarate + L-glutamate in the peroxisome. L-erythro-4-hydroxyglutamate:2-oxoglutarate aminotransferase (EC 2.6.1.1), encoded by YALI0B02178g or YALI0F29337g. Reaction included due to bidirectional BLAST with S. cerevisiae gene, added by getModelFromHomology

Genes: YALI0B09647g, YALI0E18238g, YALI0B17402g, YALI0E28963g, YALI0E16643g, YALI0D26367g, YALI0A13387g, YALI0C23969g, YALI0D07370g, YALI0E09493g, YALI0B02178g, YALI0F29337g, YALI0F08415g, YALI0E09603g, YALI0F17820g, YALI0B19998g, YALI0F00506g, YALI0B21428g, YALI0D06325g, YALI0B15304g, YALI0F26191g